metacyc:C4 photosynthetic carbon assimilation cycle, NAD-ME type in Pseudomonas putida KT2440
Subsystem of Pseudomonas putida KT2440 (brsynth/rptools), a genome-scale metabolic model of Pseudomonas putida KT2440. It holds 5 reactions and 3 genes.

1. R57BBA729, EC 2.6.1.1
   2-oxoglutarate + L-aspartate <-> oxaloacetate + L-glutamate  (cytoplasm)
   Genes: Q88GK0_PSEPK
   Rhea 21824, 21825; KEGG R00355; MetaNetX MNXR96079

2. R29CE564, EC 1.1.1.299, 1.1.1.37
   H(+) + NADH + oxaloacetate <-> NAD(+) + (S)-malate  (cytoplasm)
   Genes: MDH_PSEPK
   Rhea 21432, 21433; KEGG R00342; MetaNetX MNXR101439

3. R841CD691, EC 1.1.1.38, 1.1.1.39
   NAD(+) + (S)-malate -> NADH + CO2 + pyruvate  (cytoplasm)
   Genes: Q88CU5_PSEPK
   Rhea 12653, 12654; KEGG R00214; MetaNetX MNXR101446

4. R98D4EF19, EC 2.6.1.2
   2-oxoglutarate + L-alanine <-> pyruvate + L-glutamate  (cytoplasm)
   Rhea 19453, 19454; KEGG R00258; MetaNetX MNXR95698

5. R5C2F31DB, EC 4.2.1.1
   CO2 + H2O <-> H(+) + hydrogencarbonate  (cytoplasm)
   Rhea 10748, 10749; KEGG R00132, R10092; MetaNetX MNXR100482